Inorganic Ion Transport and Metabolism in an organism or community that the file does not name
Subsystem of CA2 (SystemsBioinformatics/pub-data), a genome-scale metabolic model of an organism or community that the file does not name. It holds 27 reactions and 39 genes.
The model file names no subsystems; reactions are grouped by the subsystem or pathway that their identifiers have in BiGG, VMH, KEGG or MetaCyc, so a group may be only a fragment of its pathway.

1. Chloride transport out via proton antiport (2:1) (periplasm) (R_CLt3_2pp)
   H+ [cytosol] + 2 Chloride [periplasm] => H+ [periplasm] + 2 Chloride [cytosol]
   Genes: BP2760
   Note: MetaNetX (MNX) Equation: MNXR1217
BioCyc: META:RXN0-2501

2. Cobalt II transport via ABC system periplasm I (R_Cobalt2abcppI)
   ATP [cytosol] + H2O [cytosol] + Co2+ [periplasm] => ADP [cytosol] + Phosphate [cytosol] + H+ [cytosol] + Co2+ [cytosol]
   Genes: BP1761 or BP2178
   Note: RHEA: 32779;32780;32781;32782
MetaNetX (MNX) Equation: MNXR82019

3. FMNH2-dependent monooxygenase (methanesulfonate) (R_FDMO2), EC 1.14.14.5
   O2 + Reduced FMN + Methanesulfonate => H2O + H+ + Formaldehyde + Sulfite + FMN  (cytosol)
   Note: RHEA: 29307;29308;29309;29310
MetaNetX (MNX) Equation: MNXR82816
KEGG Reaction: R10206

4. Iron (II) transport via ABC system (periplasm) (R_FE2abcpp)
   ATP [cytosol] + H2O [cytosol] + Fe2+ [periplasm] => ADP [cytosol] + Phosphate [cytosol] + H+ [cytosol] + Fe2+ [cytosol]
   Genes: BP0617
   Note: MetaNetX (MNX) Equation: MNXR2211

5. Iron transport from ferric-dicitrate via ABC system (periplasm) (R_FE3DCITabcpp)
   ATP [cytosol] + H2O [cytosol] + Fe(III)dicitrate [periplasm] => ADP [cytosol] + Phosphate [cytosol] + H+ [cytosol] + 2 Citrate [cytosol] + Fe3+ [cytosol]
   Genes: BP0343 or BP3660
   Note: MetaNetX (MNX) Equation: MNXR82826

6. Fe-enterobactin transport via ABC system (periplasm) (R_FEENTERabcpp), EC 3.6.3.34
   ATP [cytosol] + H2O [cytosol] + Fe-enterobactin [periplasm] => ADP [cytosol] + Phosphate [cytosol] + H+ [cytosol] + Fe-enterobactin [cytosol]
   Note: MetaNetX (MNX) Equation: MNXR68984
BioCyc: META:ABC-10-RXN

7. Fe-enterobactin reduction (Fe(III)-unloading) (R_FEENTERR2)
   Reduced FMN + 2 Fe-enterobactin => 2 H+ + FMN + 2 Fe2+ + 2 Enterochelin  (cytosol)
   Note: MetaNetX (MNX) Equation: MNXR82840

8. Enterochelin transport (secretion periplasm) (R_FEENTERtex)
   H+ [periplasm] + Enterochelin [periplasm] => H+ [cytosol] + Enterochelin [extracellular space]
   Genes: BP1071
   Note: MetaNetX (MNX) Equation: MNXR2242

9. Ferroxidase (R_FEROpp), EC 1.16.3.1
   4 H+ + O2 + 4 Fe2+ => 2 H2O + 4 Fe3+  (periplasm)
   Genes: BP3315
   Note: BioCyc: META:RXN0-1483
MetaNetX (MNX) Equation: MNXR2250
RHEA: 11148;11149;11150;11151;11436;11437;11438;11439
KEGG Reaction: R00078

10. Iron (III) transport via ABC system (periplasm to cytoplasm) (R_FE3abcpp), EC 3.6.3.30
   ATP [cytosol] + H2O [cytosol] + Fe3+ [periplasm] => ADP [cytosol] + Phosphate [cytosol] + H+ [cytosol] + Fe3+ [cytosol]
   Genes: BP1604 and BP1605 and BP2277
   Note: RHEA: 12332;12333;12334;12335
MetaNetX (MNX) Equation: MNXR2227
BioCyc: META:3.6.3.30-RXN

11. Magnesium (Mg+2) ABC transporter (ubtake, periplasm) (R_MG2uabcpp), EC 3.6.3.2
   ATP [cytosol] + H2O [cytosol] + Magnesium [periplasm] => ADP [cytosol] + Phosphate [cytosol] + H+ [cytosol] + Magnesium [cytosol]
   Genes: BP0414
   Note: RHEA: 10260;10261;10262;10263
MetaNetX (MNX) Equation: MNXR3513
BioCyc: META:3.6.3.2-RXN;META:TRANS-RXN-250

12. Molybdate transport via ABC system (periplasm) (R_MOBDabcpp), EC 3.6.3.29
   ATP [cytosol] + H2O [cytosol] + Molybdate [periplasm] => ADP [cytosol] + Phosphate [cytosol] + H+ [cytosol] + Molybdate [cytosol]
   Genes: BP2277 or BP3094 or BP3757 or (BP0966 and BP0969) or (BP0966 and BP3757) or (BP3093 and BP3094) or (BP3093 and BP3094 and BP3095)
   Note: RHEA: 22020;22021;22022;22023
MetaNetX (MNX) Equation: MNXR3623
BioCyc: META:3.6.3.29-RXN;META:ABC-19-RXN

13. Sodium transport out via proton antiport (cytoplasm to periplasm) (R_NAt3pp)
   H+ [periplasm] + Sodium [cytosol] => H+ [cytosol] + Sodium [periplasm]
   Genes: BP2052 or BP2462 or BP3746
   Note: MetaNetX (MNX) Equation: MNXR3783
BioCyc: META:TRANS-RXN-101

14. Ammonia reversible transport (periplasm) (R_NH4tpp)
   Ammonium [periplasm] <=> Ammonium [cytosol]
   Genes: none (spontaneous)
   Note: MetaNetX (MNX) Equation: MNXR82602

15. Nickel transport via ABC system (uptake, periplasm) (R_NI2uabcpp), EC 3.6.3.24
   ATP [cytosol] + H2O [cytosol] + Nickel [periplasm] => ADP [cytosol] + Phosphate [cytosol] + H+ [cytosol] + Nickel [cytosol]
   Genes: BP1761 or BP3299 or BP3565 or BP3861 or (BP0724 and BP3299) or (BP0724 and BP3034 and BP3299)
   Note: RHEA: 15557;15558;15559;15560
MetaNetX (MNX) Equation: MNXR19978
BioCyc: META:3.6.3.24-RXN;META:ABC-20-RXN

16. O2 transport via diffusion (periplasm) (R_O2tpp)
   O2 [periplasm] <=> O2 [cytosol]
   Genes: none (spontaneous)
   Note: MetaNetX (MNX) Equation: MNXR3931
BioCyc: META:TRANS-RXN0-474

17. Phosphate reversible transport via symport (periplasm) (R_PIt2rpp)
   H+ [periplasm] + Phosphate [periplasm] <=> Phosphate [cytosol] + H+ [cytosol]
   Genes: BP1014
   Note: MetaNetX (MNX) Equation: MNXR4295
BioCyc: META:TRANS-RXN-114

18. Phosphate transport via ABC system (uptake, periplasm) (R_PIuabcpp), EC 3.6.3.27
   ATP [cytosol] + H2O [cytosol] + Phosphate [periplasm] => ADP [cytosol] + 2 Phosphate [cytosol] + H+ [cytosol]
   Genes: (BP1068 and BP1069 and BP1071) or (BP1068 and BP1069 and BP1070 and BP1071)
   Note: RHEA: 24440;24441;24442;24443
MetaNetX (MNX) Equation: MNXR4293
BioCyc: META:ABC-27-RXN

19. Salmochelin S4 Fe III transport via ABC system periplasm (R_SALCHS4FEabcpp)
   ATP [cytosol] + H2O [cytosol] + Salmochelin-S4-Fe-III [periplasm] => ADP [cytosol] + Phosphate [cytosol] + H+ [cytosol] + Salmochelin-S4-Fe-III [cytosol]
   Note: MetaNetX (MNX) Equation: MNXR84162

20. Salmochelin S4 Fe III reduction Fe III unloading (R_SALCHS4FER2)
   Reduced FMN + 2 Salmochelin-S4-Fe-III => 2 H+ + FMN + 2 Fe2+ + 2 Salmochelin-S4  (cytosol)
   Note: MetaNetX (MNX) Equation: MNXR84160

21. Salmochelin S4 transport secretion periplasm (R_SALCHS4tex)
   H+ [periplasm] + Salmochelin-S4 [periplasm] => H+ [cytosol] + Salmochelin-S4 [extracellular space]
   Note: MetaNetX (MNX) Equation: MNXR84167

22. Sulfate transport via ABC system (periplasm) (R_SULabcpp), EC 3.6.3.25
   ATP [cytosol] + H2O [cytosol] + Sulfate [periplasm] => ADP [cytosol] + Phosphate [cytosol] + H+ [cytosol] + Sulfate [cytosol]
   Genes: BP0969 or BP2277 or BP3757 or (BP0966 and BP0969) or (BP0966 and BP3757) or (BP3093 and BP3094) or (BP3093 and BP3094 and BP3095)
   Note: RHEA: 10192;10193;10194;10195
MetaNetX (MNX) Equation: MNXR4968
BioCyc: META:3.6.3.25-RXN;META:ABC-70-RXN

23. Thiosulfate transport via ABC system (periplasm) (R_TSULabcpp), EC 3.6.3.25
   ATP [cytosol] + H2O [cytosol] + Thiosulfate [periplasm] => ADP [cytosol] + Phosphate [cytosol] + H+ [cytosol] + Thiosulfate [cytosol]
   Genes: BP0969 or BP2277 or BP3757 or (BP0966 and BP0969) or (BP0966 and BP3757)
   Note: RHEA: 29871;29872;29873;29874
MetaNetX (MNX) Equation: MNXR5156
BioCyc: META:ABC-7-RXN

24. Zinc (Zn+2) transport via ABC system (periplasm) (R_ZNabcpp), EC 3.6.3.5
   ATP [cytosol] + H2O [cytosol] + Zinc [periplasm] => ADP [cytosol] + Phosphate [cytosol] + H+ [cytosol] + Zinc [cytosol]
   Genes: BP2178 or BP3034
   Note: RHEA: 20621;20622;20623;20624;29795;29796;29797;29798
MetaNetX (MNX) Equation: MNXR5385
BioCyc: META:ABC-63-RXN;META:RXN0-5205

25. Potassium ABC transporter (periplasm) (R_Kabcpp), EC 3.6.3.12
   ATP [cytosol] + H2O [cytosol] + Potassium [periplasm] => ADP [cytosol] + Phosphate [cytosol] + H+ [cytosol] + Potassium [cytosol]
   Genes: (BP2480 and BP2481) or (BP2480 and BP2481 and BP2482)
   Note: RHEA: 16777;16778;16779;16780
MetaNetX (MNX) Equation: MNXR2979
BioCyc: META:3.6.3.12-RXN;META:TRANS-RXN-2

26. Potassium transport out via proton antiport (periplasm) (R_Kt3pp)
   H+ [periplasm] + Potassium [cytosol] => H+ [cytosol] + Potassium [periplasm]
   Genes: BP2052 or BP2455 or BP2462
   Note: MetaNetX (MNX) Equation: MNXR3188
BioCyc: META:TRANS-RXN-3;META:TRANS-RXN-42

27. Potassium transport in via proton symport (periplasm) (R_Kt2pp)
   H+ [periplasm] + Potassium [periplasm] => H+ [cytosol] + Potassium [cytosol]
   Genes: BP0573 or BP0574 or BP3145 or BP3536 or BP3606 or (BP0573 and BP0574)
   Note: MetaNetX (MNX) Equation: MNXR3188
BioCyc: META:TRANS-RXN-3;META:TRANS-RXN-42

Genes: BP2760, BP1761, BP2178, BP0617, BP1604, BP1605, BP2277, BP0343, BP3660, BP1071, BP3315, BP2480, BP2481, BP2482, BP0573, BP0574, BP3145, BP3536, BP3606, BP2052, BP2455, BP2462, BP0414, BP3094, BP3757, BP0966, BP0969, BP3093, BP3095, BP3746, BP3299, BP3565, BP3861, BP0724, BP3034, BP1014, BP1068, BP1069, BP1070